Reactions with no subsystem in Acaryochloris marina MBIC11017 (part 3 of 3)
Subsystem of Acaryochloris marina MBIC11017 (bernardnguyen/RetSynth), a genome-scale metabolic model of Acaryochloris marina MBIC11017. It holds 349 reactions and 318 genes.

- L-Lactate + Ubiquinone-8 -> Pyruvate + Ubiquinol-8 in the cytosol. lactate oxidation (EC 1.1.2.3), encoded by 329726_._14_._peg_._4659.
- ATP + 1,2-Diisopentadecanoyl-sn-glycerol <-> ADP + 1,2-diisopentadecanoyl-sn-glycerol 3-phosphate in the cytosol. isopentadecanoyl-Diacylglycerol kinase (EC 2.7.1.107), encoded by 329726_._14_._peg_._1277.
- CTP + 1,2-diisopentadecanoyl-sn-glycerol 3-phosphate <-> PPi + H+ + CDP-1,2-diisopentadecanoylglycerol in the cytosol. isopentadecanoyl-phosphatidate cytidylyltransferase (EC 2.7.7.41), encoded by 329726_._14_._peg_._1023.
- H2O + H+ + Biuret <-> CO2 + NH3 + Urea in the cytosol. Biuret amidohydrolase (EC 3.5.1.84), encoded by 329726_._14_._peg_._3261 or 329726_._14_._peg_._4319.
- D-Ribose <-> D-Ribulose in the cytosol. D-ribose aldose-ketose-isomerase (EC 5.3.1.20), encoded by 329726_._14_._peg_._1470 or 329726_._14_._peg_._5653.
- ATP + 1,2-Diacyl-sn-glycerol dioctadec-11-enoyl <-> ADP + 1,2-dioctadec-11-enoyl-sn-glycerol 3-phosphate in the cytosol. diacylglycerol kinase (n-C18:1) (EC 2.7.1.107), encoded by 329726_._14_._peg_._1277.
- CTP + 1,2-dioctadec-11-enoyl-sn-glycerol 3-phosphate <-> PPi + H+ + CDP-1,2-dioctadec-11-enoylglycerol in the cytosol. CDP-diacylglycerol synthetase (n-C18:1) (EC 2.7.7.41), encoded by 329726_._14_._peg_._1023.
- ATP + 1,2-Diacyl-sn-glycerol dihexadecanoyl <-> ADP + 1,2-dihexadecanoyl-sn-glycerol 3-phosphate in the cytosol. diacylglycerol kinase (n-C16:0) (EC 2.7.1.107), encoded by 329726_._14_._peg_._1277.
- CTP + 1,2-dihexadecanoyl-sn-glycerol 3-phosphate <-> PPi + H+ + CDP-1,2-dihexadecanoylglycerol in the cytosol. CDP-diacylglycerol synthetase (n-C16:0) (EC 2.7.7.41), encoded by 329726_._14_._peg_._1023.
- NADH + H+ + 14-methyl-trans-pentadec-2-enoyl-ACP -> NAD + 14-methyl-pentadecanoyl-ACP in the cytosol. 14-methyl-trans-pentadec-2-enoyl-ACP:NAD+ oxidoreductase (A-specific) (EC 1.3.1.0), encoded by 329726_._14_._peg_._2917.
- ATP + NH3 + Undecaprenyl-diphospho-N-acetylmuramoyl-(N-acetylglucosamine)-L-alanyl-D-glutamyl-L-lysyl-D-alanyl-D-alanine -> ADP + Phosphate + H+ + Undecaprenyl-diphospho-N-acetylmuramoyl-(N-acetylglucosamine)-L-alanyl-D-glutaminyl-L-lysyl-D-alanyl-D-alanine in the cytosol. Undecaprenyl-diphospho-N-acetylmuramoyl-(N-acetylglucosamine)- (EC 6.3.1.2), encoded by 329726_._14_._peg_._1338.
- Inositol 1-phosphate <-> D-glucose-6-phosphate in the cytosol. myo-Inositol-1-phosphate synthase, encoded by 329726_._14_._peg_._114.
- D-glucose-6-phosphate + GDP-glucose <-> GDP + Trehalose 6-phosphate in the cytosol. GDPglucose:D-glucose-6-phosphate 1-alpha-D-glucosyltransferase (EC 2.4.1.36), encoded by 329726_._14_._peg_._3213.
- D-glucose-6-phosphate <-> D-fructose-6-phosphate in the cytosol. D-glucose-6-phosphate aldose-ketose-isomerase (EC 5.3.1.9), encoded by 329726_._14_._peg_._3941 or 329726_._14_._peg_._5841.
- ATP + D-Fructose <-> ADP + H+ + D-fructose-6-phosphate in the cytosol. ATP:D-fructose 6-phosphotransferase (EC 2.7.1.1, 2.7.1.4), encoded by 329726_._14_._peg_._3654.
- D-mannose-6-phosphate <-> D-fructose-6-phosphate in the cytosol. D-mannose-6-phosphate aldose-ketose-isomerase (EC 5.3.1.8), encoded by 329726_._14_._peg_._1265 or 329726_._14_._peg_._5332.
- APS + trdrd -> AMP + H+ + Sulfite + trdox in the cytosol. AMP,sulfite:thioredoxin-disulfide oxidoreductase(adenosine-5'-phosphosulfate-forming) (EC 1.8.4.10), encoded by 329726_._14_._peg_._287 or 329726_._14_._peg_._774.
- NADH + H+ + 10-methyl-trans-undec-2-enoyl-ACP -> NAD + 10-methyl-undecanoyl-ACP in the cytosol. 10-methyl-trans-undec-2-enoyl-ACP:NAD+ oxidoreductase (A-specific) (EC 1.3.1.0), encoded by 329726_._14_._peg_._2917.
- NADH + H+ + 6-methyl-trans-hept-2-enoyl-ACP -> NAD + 6-methyl-heptanoyl-ACP in the cytosol. 6-methyl-trans-hept-2-enoyl-ACP:NAD+ oxidoreductase (A-specific) (EC 1.3.1.0), encoded by 329726_._14_._peg_._2917.
- H+ + dATP + GMP <-> GDP + dADP in the cytosol. guanylate kinase (GMP:dATP), encoded by 329726_._14_._peg_._5108.
- NAD + 5beta-Cholestane-3alpha,7alpha,26-triol <-> NADH + H+ + 3alpha,7alpha-Dihydroxy-5beta-cholestan-26-al in the cytosol. rxn03282 (EC 1.1.1.1), encoded by 329726_._14_._peg_._1189 or 329726_._14_._peg_._367 or 329726_._14_._peg_._4464 or 329726_._14_._peg_._7029.
- -> RNA transcription in the cytosol. RNA transcription, encoded by (329726_._14_._peg_._1648 or 329726_._14_._peg_._5096 or 329726_._14_._peg_._5716 or 329726_._14_._peg_._5958 or 329726_._14_._peg_._5959 or 329726_._14_._peg_._6234 or 329726_._14_._peg_._6335 or 329726_._14_._peg_._6504 or 329726_._14_._peg_._6510 or 329726_._14_._peg_._6630 or 329726_._14_._peg_._6875 or 329726_._14_._peg_._6888 or 329726_._14_._peg_._6981 or 329726_._14_._peg_._7080 or 329726_._14_._peg_._7166 or 329726_._14_._peg_._7264 or 329726_._14_._peg_._7313 or 329726_._14_._peg_._7460 or 329726_._14_._peg_._7513 or 329726_._14_._peg_._7683) and 329726_._14_._peg_._1114 and 329726_._14_._peg_._1543 and 329726_._14_._peg_._2856 and 329726_._14_._peg_._3060 and 329726_._14_._peg_._3332 and 329726_._14_._peg_._822.
- 3-Phospho-D-erythronate <-> H2O + Phosphoenol-4-deoxy-3-tetrulosonate in the cytosol. 3-Phospho-D-erythronate hydro-lyase (EC 4.2.1.11), encoded by 329726_._14_._peg_._3483.
- H2O + beta-D-Mannoside <-> D-Mannose + ROH in the cytosol. beta-D-mannoside mannohydrolase (EC 3.2.1.25), encoded by 329726_._14_._peg_._2587.
- H2O + 1-tetradec-7-enoyl-sn-glycerol 3-phosphate -> 2 H+ + Glycerol-3-phosphate + tetradecenoate in the cytosol. Lysophospholipase L1 (2-acylglycerophosphotidate, n-C14:1) (periplasm) (EC 3.1.1.5), encoded by 329726_._14_._peg_._1289 or 329726_._14_._peg_._1949 or 329726_._14_._peg_._5518.
- O2 + 4 H+ + 4 Cytochrome c2+ <-> 2 H2O + 4 Cytochrome c3+ in the cytosol. Ferrocytochrome-c:oxygen oxidoreductase (EC 1.7.2.1, 1.9.3.1), encoded by 329726_._14_._peg_._4278 or 329726_._14_._peg_._4277 or 329726_._14_._peg_._4276.
- H2O + N-Methylhexanamide <-> Methanamine + Hexanoate in the cytosol. N-Methylhexanamide amidohydrolase (EC 3.5.1.39), encoded by 329726_._14_._peg_._1751.
- alpha-D-Hexose 1-phosphate <-> alpha-D-Hexose 6-phosphate in the cytosol. alpha-D-Hexose 1-phosphate 1,6-phosphomutase (EC 5.4.2.2), encoded by 329726_._14_._peg_._3554 or 329726_._14_._peg_._4968.
- H2O + NAD + Aminoacetaldehyde -> NADH + Glycine + 2 H+ in the cytosol. aldehyde dehydrogenase (aminoacetaldehyde, NAD), encoded by 329726_._14_._peg_._1190 or 329726_._14_._peg_._2874.
- H2O + Ala-Leu -> L-Alanine + L-Leucine in the cytosol. aminopeptidase (EC 3.4.13.18), encoded by 329726_._14_._peg_._938 or 329726_._14_._peg_._2757 or 329726_._14_._peg_._966 or 329726_._14_._peg_._966.
- H2O + 3',5'-Cyclic nucleotide <-> Nucleoside 5'-phosphate in the cytosol. 3',5'-Cyclic-nucleotide 5'-nucleotidohydrolase (EC 3.1.4.17), encoded by 329726_._14_._peg_._3440 or 329726_._14_._peg_._6364.
- NAD + Secondary alcohol <-> NADH + H+ + Ketone in the cytosol. Secondary_alcohol:NAD+ oxidoreductase (EC 1.1.1.1), encoded by 329726_._14_._peg_._1189 or 329726_._14_._peg_._367 or 329726_._14_._peg_._4464 or 329726_._14_._peg_._7029.
- ATP + CoA + fa12 -> PPi + AMP + fa12coa in the cytosol. FACOAL170(anteiso) (EC 6.2.1.3), encoded by 329726_._14_._peg_._1103 or 329726_._14_._peg_._1951 or 329726_._14_._peg_._2615 or 329726_._14_._peg_._5169.
- -> Protein biosynthesis in the cytosol. Protein biosynthesis, encoded by (329726_._14_._peg_._1376 or 329726_._14_._peg_._2819 or 329726_._14_._peg_._6401) and (329726_._14_._peg_._2109 or 329726_._14_._peg_._7383) and (329726_._14_._peg_._2397 or 329726_._14_._peg_._5164) and (329726_._14_._peg_._3764 or 329726_._14_._peg_._6399) and 329726_._14_._peg_._1108 and 329726_._14_._peg_._1109 and 329726_._14_._peg_._1110 and 329726_._14_._peg_._1113 and 329726_._14_._peg_._1115 and 329726_._14_._peg_._1116 and 329726_._14_._peg_._1117 and 329726_._14_._peg_._1221 and 329726_._14_._peg_._1546 and 329726_._14_._peg_._1561 and 329726_._14_._peg_._1617 and 329726_._14_._peg_._1620 and 329726_._14_._peg_._1621 and 329726_._14_._peg_._1743 and 329726_._14_._peg_._1828 and 329726_._14_._peg_._1875 and 329726_._14_._peg_._1929 and 329726_._14_._peg_._1930 and 329726_._14_._peg_._2395 and 329726_._14_._peg_._2474 and 329726_._14_._peg_._2634 and 329726_._14_._peg_._2638 and 329726_._14_._peg_._2639 and 329726_._14_._peg_._2705 and 329726_._14_._peg_._2857 and 329726_._14_._peg_._2926 and 329726_._14_._peg_._3086 and 329726_._14_._peg_._3100 and 329726_._14_._peg_._3175 and 329726_._14_._peg_._3272 and 329726_._14_._peg_._3330 and 329726_._14_._peg_._3371 and 329726_._14_._peg_._3372 and 329726_._14_._peg_._3622 and 329726_._14_._peg_._3693 and 329726_._14_._peg_._3760 and 329726_._14_._peg_._3788 and 329726_._14_._peg_._3981 and 329726_._14_._peg_._4084 and 329726_._14_._peg_._4107 and 329726_._14_._peg_._4198 and 329726_._14_._peg_._4350 and 329726_._14_._peg_._4351 and 329726_._14_._peg_._4352 and 329726_._14_._peg_._4353 and 329726_._14_._peg_._4354 and 329726_._14_._peg_._4355 and 329726_._14_._peg_._4356 and 329726_._14_._peg_._4357 and 329726_._14_._peg_._4358 and 329726_._14_._peg_._4359 and 329726_._14_._peg_._4360 and 329726_._14_._peg_._4361 and 329726_._14_._peg_._4362 and 329726_._14_._peg_._4363 and 329726_._14_._peg_._4364 and 329726_._14_._peg_._4365 and 329726_._14_._peg_._4366 and 329726_._14_._peg_._4367 and 329726_._14_._peg_._444 and 329726_._14_._peg_._4458 and 329726_._14_._peg_._4459 and 329726_._14_._peg_._4759 and 329726_._14_._peg_._4972 and 329726_._14_._peg_._5037 and 329726_._14_._peg_._5074 and 329726_._14_._peg_._513 and 329726_._14_._peg_._556 and 329726_._14_._peg_._831 and 329726_._14_._peg_._918.
- H2O + GM2 <-> Neu5Ac + GA2 in the cytosol. rxn06752 (EC 3.2.1.18), encoded by 329726_._14_._peg_._2566.
- Neu5Ac + LacCer <-> H2O + GM3 in the cytosol. rxn06394 (EC 3.2.1.18), encoded by 329726_._14_._peg_._2566.
- H2O + GT1b <-> Neu5Ac + GD1b in the cytosol. rxn03467 (EC 3.2.1.18), encoded by 329726_._14_._peg_._2566.
- Neu5Ac + GM1 <-> H2O + GD1a in the cytosol. rxn06760 (EC 3.2.1.18), encoded by 329726_._14_._peg_._2566.
- CMP-N-acetylneuraminate + GD1a <-> CMP + H+ + GT1b in the cytosol. rxn03185 (EC 2.4.99.8), encoded by 329726_._14_._peg_._4498.
- CMP-N-acetylneuraminate + GM1 <-> CMP + H+ + GD1b in the cytosol. rxn06759 (EC 2.4.99.8), encoded by 329726_._14_._peg_._4498.
- ATP + 1,2-Diisohexadecanoyl-sn-glycerol <-> ADP + 1,2-diisohexadecanoyl-sn-glycerol 3-phosphate in the cytosol. isohexadecanoyl-Diacylglycerol kinase (EC 2.7.1.107), encoded by 329726_._14_._peg_._1277.
- CTP + 1,2-diisohexadecanoyl-sn-glycerol 3-phosphate <-> PPi + H+ + CDP-1,2-diisohexadecanoylglycerol in the cytosol. isohexadecanoyl-phosphatidate cytidylyltransferase (EC 2.7.7.41), encoded by 329726_._14_._peg_._1023.
- H2O + 2-Acyl-sn-glycero-3-phosphoglycerol tetradec-7-enoyl -> H+ + Glycerophosphoglycerol + tetradecenoate in the cytosol. Lysophospholipase L2 (2-acylglycerophosphoglycerol, n-C14:1) (EC 3.1.1.5), encoded by 329726_._14_._peg_._1289 or 329726_._14_._peg_._1949 or 329726_._14_._peg_._5518.
- H2O [cytosol] + ATP [cytosol] + 2 Citrate [extracellular] + fe3 [extracellular] -> ADP [cytosol] + Phosphate [cytosol] + H+ [cytosol] + 2 Citrate [cytosol] + fe3 [cytosol]. iron (III) dicitrate transport via ABC system, encoded by 329726_._14_._peg_._3146 or 329726_._14_._peg_._3150 or 329726_._14_._peg_._3151 or 329726_._14_._peg_._6058 or 329726_._14_._peg_._6082 or 329726_._14_._peg_._6083.
- Citrate <-> Isocitrate in the cytosol. citrate hydroxymutase (EC 4.2.1.3), encoded by 329726_._14_._peg_._1463.
- ATP + 1,2-Diacyl-sn-glycerol dioctadecanoyl <-> ADP + 1,2-dioctadecanoyl-sn-glycerol 3-phosphate in the cytosol. diacylglycerol kinase (n-C18:0) (EC 2.7.1.107), encoded by 329726_._14_._peg_._1277.
- CTP + 1,2-dioctadecanoyl-sn-glycerol 3-phosphate <-> PPi + H+ + CDP-1,2-dioctadecanoylglycerol in the cytosol. CDP-diacylglycerol synthetase (n-C18:0) (EC 2.7.7.41), encoded by 329726_._14_._peg_._1023.
- H2O + Adenosine 3-5-bisphosphate -> Phosphate + AMP in the cytosol. Adenosine 3',5'-bisphosphate 3'-phosphohydrolase (EC 3.1.3.7), encoded by 329726_._14_._peg_._3409.
- UDP-glucosamine <-> UDP-galactosamine in the cytosol. UDPglucosamine 4-epimerase (EC 5.1.3.16), encoded by 329726_._14_._peg_._1865 or 329726_._14_._peg_._1993 or 329726_._14_._peg_._1995 or 329726_._14_._peg_._2484 or 329726_._14_._peg_._3349 or 329726_._14_._peg_._4135 or 329726_._14_._peg_._5183 or 329726_._14_._peg_._5350.
- dTDP-4-oxo-2,6-dideoxy-alpha-D-glucose <-> dTDP-4-oxo-2,6-dideoxy-L-glucose in the cytosol. dTDP-4-oxo-2,6-dideoxy-D-glucose 5-epimerase (EC 5.1.3.-), encoded by 329726_._14_._peg_._322.
- ATP + Phycite <-> ADP + D-Erythritol 4-phosphate in the cytosol. ATP:erythritol 4-phosphotransferase (EC 2.7.1.27), encoded by 329726_._14_._peg_._1516.
- H2O + 5-Hydroxyisourate -> CO2 + H+ + (R)-Allantoin in the cytosol. rxn04132, no gene assigned.
- ATP + Viomycin <-> ADP + H+ + O-Phosphoviomycin in the cytosol. ATP:viomycin O-phosphotransferase (EC 2.7.1.103), encoded by 329726_._14_._peg_._1277.
- ATP + 1,2-Dianteisopentadecanoyl-sn-glycerol <-> ADP + 1,2-dianteisopentadecanoyl-sn-glycerol 3-phosphate in the cytosol. anteisopentadecanoyl-Diacylglycerol kinase (EC 2.7.1.107), encoded by 329726_._14_._peg_._1277.
- CTP + 1,2-dianteisopentadecanoyl-sn-glycerol 3-phosphate <-> PPi + H+ + CDP-1,2-dianteisopentadecanoylglycerol in the cytosol. anteisopentadecanoyl-phosphatidate cytidylyltransferase (EC 2.7.7.41), encoded by 329726_._14_._peg_._1023.
- H2O + Se-Adenosylselenohomocysteine <-> Adenosine + Selenohomocysteine in the cytosol. Se-Adenosylselenohomocysteine hydrolase (EC 3.3.1.1), encoded by 329726_._14_._peg_._3853.
- L-Serine + Selenohomocysteine <-> H2O + Selenocystathionine in the cytosol. L-Serine hydro-lyase (adding homocysteine) (EC 4.2.1.22), encoded by 329726_._14_._peg_._4723.
- H2O + D-fructose-1-phosphate <-> Phosphate + D-Fructose in the cytosol. rxn12188 (EC 3.1.3.-, 3.1.3.68), encoded by 329726_._14_._peg_._1217 or 329726_._14_._peg_._3393 or 329726_._14_._peg_._6671.
- D-Glucose <-> D-Fructose in the cytosol. D-glucose aldose-ketose-isomerase (EC 5.3.1.5), encoded by 329726_._14_._peg_._3941 or 329726_._14_._peg_._5841.
- H2O + 2-Acyl-sn-glycero-3-phosphoethanolamine tetradec-7-enoyl -> H+ + Glycerophosphoethanolamine + tetradecenoate in the cytosol. Lysophospholipase L2 (2-acylglycerophosphoethanolamine, n-C14:1) (EC 3.1.1.5), encoded by 329726_._14_._peg_._1289 or 329726_._14_._peg_._1949 or 329726_._14_._peg_._5518.
- ATP + Protein histidine <-> ADP + H+ + Protein N-pros-phosphohistidine in the cytosol. ATP:protein-L-histidine N(pi)-phosphotransferase (EC 2.7.13.1), encoded by 329726_._14_._peg_._370.
- UDP-glucose + 4-Coumarate <-> UDP + 4-O-beta-D-Glucosyl-4-hydroxycinnamate in the cytosol. UDPglucose:trans-4-hydroxycinnamate 4-O-beta-D-glucosyltransferase (EC 2.4.1.126), encoded by 329726_._14_._peg_._5603.
- ATP + CoA + fa1 -> PPi + AMP + fa1coa in the cytosol. FACOAL140(ISO) (EC 6.2.1.3), encoded by 329726_._14_._peg_._1103 or 329726_._14_._peg_._1951 or 329726_._14_._peg_._2615 or 329726_._14_._peg_._5169.
- 2 GTP <-> PPi + H+ + GppppG in the cytosol. GTP:GTP guanylyltransferase (EC 2.7.7.45), encoded by 329726_._14_._peg_._6156.
- 2 DMAPP + Aspulvinone E <-> 2 PPi + 2 H+ + Aspulvinone H in the cytosol. Dimethylallyl-diphosphate:aspulvinone-E dimethylallyltransferase (EC 2.5.1.35), encoded by 329726_._14_._peg_._3342.
- CMP-N-acetylneuraminate + GM2 <-> CMP + H+ + GD2 in the cytosol. rxn06750 (EC 2.4.99.8), encoded by 329726_._14_._peg_._4498.
- H2O + alpha-Methyl-D-glucoside <-> D-Glucose + Methanol in the cytosol. beta-glucosidase (methyl-alpha-D-glucoside) (EC 3.2.1.21), encoded by 329726_._14_._peg_._2566.
- H2O + beta-Methylglucoside <-> D-Glucose + Methanol in the cytosol. beta-glucosidase (EC 3.2.1.21), encoded by 329726_._14_._peg_._2566.
- H2O + Cyanoglycoside <-> D-Glucose + Cyanohydrin in the cytosol. Cyanoglycoside glucohydrolase (EC 3.2.1.21), encoded by 329726_._14_._peg_._2587.
- Maltose + Maltohexaose <-> D-Glucose + Maltoheptaose in the cytosol. Amylomaltase (maltohexaose) (EC 2.4.1.25), encoded by 329726_._14_._peg_._1908.
- H2O2 + Methanol <-> 2 H2O + Formaldehyde in the cytosol. methanol:hydrogen-peroxide oxidoreductase (EC 1.11.1.21, 1.11.1.6, 1.11.1.7), encoded by 329726_._14_._peg_._2346 or 329726_._14_._peg_._2347 or 329726_._14_._peg_._6571.
- NAD + Formaldehyde + Mycothiol <-> NADH + H+ + S-Formylmycothiol in the cytosol. formaldehyde:NAD+ oxidoreductase (mycothiol-formylating) (EC 1.2.1.-, 1.2.1.66), encoded by 329726_._14_._peg_._3193.
- 2-Dehydropantoate <-> Formaldehyde + 3-Methyl-2-oxobutanoate in the cytosol. 2-dehydropantoate formaldehyde-lyase (3-methyl-2-oxobutanoate-forming) (EC 2.1.2.11, 4.1.2.12), encoded by 329726_._14_._peg_._5365.
- NADH + H+ + 4-methyl-trans-pent-2-enoyl-ACP -> NAD + 4-methyl-pentanoyl-ACP in the cytosol. 4-methyl-trans-pent-2-enoyl-ACP:NAD+ oxidoreductase (A-specific) (EC 1.3.1.0), encoded by 329726_._14_._peg_._2917.
- NADH + H+ + 12-methyl-trans-tridec-2-enoyl-ACP -> NAD + 12-methyl-tridecanoyl-ACP in the cytosol. 12-methyl-trans-tridec-2-enoyl-ACP:NAD+ oxidoreductase (A-specific) (EC 1.3.1.0), encoded by 329726_._14_._peg_._2917.
- Protein serine <-> [Protein]-D-serine in the cytosol. [Protein]-L-serine epimerase (EC 5.1.1.16), encoded by 329726_._14_._peg_._517.
- 4a-Hydroxytetrahydrobiopterin <-> H2O + Dihydrobiopterin in the cytosol. 4a-hydroxytetrahydrobiopterin hydro-lyase (EC 4.2.1.96), encoded by 329726_._14_._peg_._2212.
- ATP + CoA + fa11 -> PPi + AMP + fa11coa in the cytosol. FACOAL170(ISO) (EC 6.2.1.3), encoded by 329726_._14_._peg_._1103 or 329726_._14_._peg_._1951 or 329726_._14_._peg_._2615 or 329726_._14_._peg_._5169.
- ATP + DPG <-> ADP + Phosphate + H+ + cDPG in the cytosol. cyclic 2,3-diphosphoglycerate synthase (EC 4.6.1.-), encoded by 329726_._14_._peg_._2684.
- CMP-N-acetylneuraminate + alpha-N-Acetylneuraminyl-2,3-beta-D-galactosyl-R <-> CMP + H+ + alpha-N-Acetylneuraminyl-2,8-alpha-N-acetylneuraminyl-2,3-beta-D- galactosyl-R in the cytosol. CMP-N-acetylneuraminate:alpha-N-acetylneuraminyl-2,3-beta-D-galactoside alpha-2,8-N-acetylneuraminyltransferase (EC 2.4.99.8), encoded by 329726_._14_._peg_._4498.
- H2O + H+ + L-2-Lysophosphatidylethanolamine -> Glycerophosphoethanolamine + ocdca in the cytosol. Lysophospholipase L1 (2-acylglycerophosphoethanolamine, n-C18:0) (periplasm) (EC 3.1.1.5), encoded by 329726_._14_._peg_._1289 or 329726_._14_._peg_._1949 or 329726_._14_._peg_._5518.
- UDP-glucose + Sinapate <-> UDP + 4-O-beta-D-Glucosyl-sinapate in the cytosol. UDPglucose:sinapate 4-O-beta-D-glucosyltransferase (EC 2.4.1.126), encoded by 329726_._14_._peg_._5603.
- H2O + S-Methyl-3-phospho-1-thio-D-glycerate <-> Phosphate + H+ + S-Methyl-1-thio-D-glycerate in the cytosol. S-Methyl-3-phospho-1-thio-D-glycerate phosphohydrolase (EC 3.1.3.14), encoded by 329726_._14_._peg_._1273.
- 3-Lysolecithin <-> 2-Lysolecithin in the cytosol. Lysolecithin 2,3-acylmutase (EC 5.4.1.1), encoded by 329726_._14_._peg_._3183 or 329726_._14_._peg_._4221.
- ATP + CoA + fa3 -> PPi + AMP + fa3coa in the cytosol. FACOAL150(ISO) (EC 6.2.1.3), encoded by 329726_._14_._peg_._1103 or 329726_._14_._peg_._1951 or 329726_._14_._peg_._2615 or 329726_._14_._peg_._5169.
- ADP + beta-L-Aldose 1-phosphate <-> Phosphate + H+ + ADP-aldose in the cytosol. ADP:alpha-D-aldose-1-phosphate adenylyltransferase (EC 2.7.7.36), encoded by 329726_._14_._peg_._4222.
- NAD + Dihydrolipoamide <-> NADH + H+ + Lipoamide in the cytosol. Dihydrolipoamide:NAD+ oxidoreductase (EC 1.8.1.4), encoded by 329726_._14_._peg_._4027 or 329726_._14_._peg_._4027.
- UDP-galactose + D-Galactosyl-1,4-beta-D-glucosyl-R <-> UDP + D-Galactosyl-1,3-beta-D-galactosyl-1,4-beta-D-glucosyl-R in the cytosol. UDPgalactose:D-galactosyl-1,4-beta-D-glucosyl-R beta-1,3-galactosyltransferase (EC 2.4.1.179), encoded by 329726_._14_._peg_._2928 or 329726_._14_._peg_._498.
- H2O + 2-tetradec-7-enoyl-sn-glycerol 3-phosphate -> 2 H+ + Glycerol-3-phosphate + tetradecenoate in the cytosol. Lysophospholipase L2 (2-acylglycerophosphotidate, n-C14:1) (EC 3.1.1.5), encoded by 329726_._14_._peg_._1289 or 329726_._14_._peg_._1949 or 329726_._14_._peg_._5518.
- ATP + 1,2-Diacyl-sn-glycerol didodecanoyl <-> ADP + 1,2-didodecanoyl-sn-glycerol 3-phosphate in the cytosol. diacylglycerol kinase (n-C12:0) (EC 2.7.1.107), encoded by 329726_._14_._peg_._1277.
- CTP + 1,2-didodecanoyl-sn-glycerol 3-phosphate <-> PPi + H+ + CDP-1,2-didodecanoylglycerol in the cytosol. CDP-diacylglycerol synthetase (n-C12:0) (EC 2.7.7.41), encoded by 329726_._14_._peg_._1023.
- NADH + H+ + 8-methyl-trans-non-2-enoyl-ACP -> NAD + 8-methyl-nonanoyl-ACP in the cytosol. 8-methyl-trans-non-2-enoyl-ACP:NAD+ oxidoreductase (A-specific) (EC 1.3.1.0), encoded by 329726_._14_._peg_._2917.
- ATP + NH3 + Undecaprenyl-diphospho-N-acetylmuramoyl--N-acetylglucosamine-L-ala-D-glu-meso-2-6-diaminopimeloyl-D-ala-D-ala -> ADP + Phosphate + H+ + Undecaprenyl-diphospho-N-acetylmuramoyl-(N-acetylglucosamine)-L-alanyl-D-glutaminyl-meso-2,6-diaminopimeloyl-D-alanyl-D-alanine in the cytosol. Undecaprenyl-diphospho-N-acetylmuramoyl-(N-acetylglucosamine)- (EC 6.3.1.2), encoded by 329726_._14_._peg_._1338.
- AMP + Triphosphate <-> ADP + PPi in the cytosol. adenylate kinase (Inorganic triphosphate), encoded by 329726_._14_._peg_._2204 or 329726_._14_._peg_._4369.
- H2O + 5-Hydroxyisourate -> CO2 + H+ + Allantoin in the cytosol. rxn04133, no gene assigned.
- UDP-glucose + H+ + 4-Coumarate <-> UDP + p-Coumaroyl-D-glucose in the cytosol. hydroxycinnamoyl glucosyltransferase (EC 2.4.1.126), encoded by 329726_._14_._peg_._5603.
- H2O + Acetamide -> NH3 + Acetate in the cytosol. Acetamide amidohydrolase (EC 3.5.1.4), encoded by 329726_._14_._peg_._5551 or 329726_._14_._peg_._6636.
- H2O2 + trdrd -> 2 H2O + trdox in the cytosol. hydrogen peroxide reductase (thioredoxin) (EC 1.11.1.-), encoded by Thioredoxin or Thioredoxin or Thioredoxin or Thioredoxin.
- NADH + H+ + trans-Octodec-2-enoyl-ACP -> NAD + Octodecanoyl-ACP in the cytosol. trans-Octodec-2-enoyl-ACP:NAD+ oxidoreductase (A-specific) (EC 1.3.1.0), encoded by 329726_._14_._peg_._2917.
- ATP + 1,2-Diisotetradecanoyl-sn-glycerol <-> ADP + 1,2-diisotetradecanoyl-sn-glycerol 3-phosphate in the cytosol. isotetradecanoyl-Diacylglycerol kinase (EC 2.7.1.107), encoded by 329726_._14_._peg_._1277.
- CTP + 1,2-diisotetradecanoyl-sn-glycerol 3-phosphate <-> PPi + H+ + CDP-1,2-diisotetradecanoylglycerol in the cytosol. isotetradecanoyl-phosphatidate cytidylyltransferase (EC 2.7.7.41), encoded by 329726_._14_._peg_._1023.
- ATP + 1,2-Diacyl-sn-glycerol ditetradecanoyl <-> ADP + 1,2-ditetradecanoyl-sn-glycerol 3-phosphate in the cytosol. diacylglycerol kinase (n-C14:0) (EC 2.7.1.107), encoded by 329726_._14_._peg_._1277.
- CTP + 1,2-ditetradecanoyl-sn-glycerol 3-phosphate <-> PPi + H+ + CDP-1,2-ditetradecanoylglycerol in the cytosol. CDP-diacylglycerol synthetase (n-C14:0) (EC 2.7.7.41), encoded by 329726_._14_._peg_._1023.
- NAD + 4-(Phosphonooxy)-threonine <-> NADH + CO2 + 3-Amino-2-oxopropyl phosphate in the cytosol. 4-(phosphonooxy)threonine:NAD oxidoreductase (EC 1.1.1.262), encoded by 329726_._14_._peg_._4213.
- ATP + 1,2-Diacyl-sn-glycerol dihexadec-9-enoyl <-> ADP + 1,2-dihexadec-9-enoyl-sn-glycerol 3-phosphate in the cytosol. diacylglycerol kinase (n-C16:1) (EC 2.7.1.107), encoded by 329726_._14_._peg_._1277.
- CTP + 1,2-dihexadec-9-enoyl-sn-glycerol 3-phosphate <-> PPi + H+ + CDP-1,2-dihexadec-9-enoylglycerol in the cytosol. CDP-diacylglycerol synthetase (n-C16:1) (EC 2.7.7.41), encoded by 329726_._14_._peg_._1023.
- NADH + H+ + 2-C-methyl-D-erythritol2-4-cyclodiphosphate -> H2O + NAD + 1-Hydroxy-2-methyl-2-butenyl 4-diphosphate in the cytosol. 2C-methyl-D-erythritol 2,4 cyclodiphosphate dehydratase, no gene assigned.
- O2 + 2-Octaprenyl-6-methoxyphenol -> H2O + 2-Octaprenyl-6-methoxy-1,4-benzoquinone in the cytosol. 2-octaprenyl-6-methoxyphenol hydroxylase, no gene assigned.
- O2 + 2 2-Octaprenylphenol -> 2 2-Octaprenyl-6-hydroxyphenol in the cytosol. 2-octaprenylphenol hydroxylase, no gene assigned.
- ATP + heptosyl-heptosyl-kdo2-lipidA -> ADP + 4 H+ + phospho-heptosyl-heptosyl-kdo2-lipidA in the cytosol. LPS heptose kinase I (LPS core synthesis), no gene assigned.
- ADP-L-glycero-D-manno-heptose + phospho-heptosyl-heptosyl-kdo2-lipidA -> ADP + heptosyl-phospho-heptosyl-heptosyl-kdo2-lipidA in the cytosol. heptosyltransferase III (LPS core synthesis), no gene assigned.
- ATP + heptosyl-phospho-heptosyl-heptosyl-kdo2-lipidA -> ADP + H+ + phospho-heptosyl-phospho-heptosyl-heptosyl-kdo2-lipidA in the cytosol. LPS heptose kinase II (LPS core synthesis), no gene assigned.
- CMP-KDO + phospho-heptosyl-phospho-heptosyl-heptosyl-kdo2-lipidA -> CMP + H+ + kdo-phospho-heptosyl-phospho-heptosyl-heptosyl-kdo2-lipidA in the cytosol. 3-deoxy-D-manno-octulosonic acid transferase III (LPS core biosynthesis), no gene assigned.
- 4 H+ + dTDP-rhamnose + kdo-phospho-heptosyl-phospho-heptosyl-heptosyl-kdo2-lipidA -> dTDP + inner core oligosaccharide lipid A in the cytosol. rhamnosyltransferase I (LPS core biosynthesis), no gene assigned.
- UDP-glucose + inner core oligosaccharide lipid A -> UDP + 4 H+ + glucosyl-inner core oligosaccharide lipid A in the cytosol. glucosyltransferase I (LPS core synthesis), no gene assigned.
- UDP-glucose + glucosyl-inner core oligosaccharide lipid A -> UDP + galactosyl-glucosyl-inner core oligosaccharide lipid A in the cytosol. galactosyltransferase I (LPS core synthesis), no gene assigned.
- UDP-glucose + galactosyl-glucosyl-inner core oligosaccharide lipid A -> UDP + glucosyl-galactosyl-glucosyl-inner core oligosaccharide lipid A in the cytosol. glucosyltransferase II (LPS core synthesis), no gene assigned.
- UDP-glucose + glucosyl-galactosyl-glucosyl-inner core oligosaccharide lipid A -> UDP + glucosyl-glucosyl-galactosyl-glucosyl-inner core oligosaccharide lipid A in the cytosol. glucosyltransferase III (LPS core synthesis), no gene assigned.
- ADP-L-glycero-D-manno-heptose + glucosyl-glucosyl-galactosyl-glucosyl-inner core oligosaccharide lipid A -> ADP + core oligosaccharide lipid A in the cytosol. heptosyltransferase IV (LPS core synthesis), no gene assigned.
- ADP + Glucose-1-phosphate <-> Phosphate + ADPglucose in the cytosol. ADP:alpha-D-aldose-1-phosphate adenylyltransferase (EC 2.7.7.36), encoded by 329726_._14_._peg_._4222.
- ADPglucose + glycogen(n-1) <-> ADP + Glycogen in the cytosol. glycogen synthase (ADPGlc) (EC 2.4.1.21), encoded by 329726_._14_._peg_._1830 or 329726_._14_._peg_._991.
- Phosphate + Glycogen <-> Glucose-1-phosphate + glycogen(n-1) in the cytosol. 1,4-alpha-glucan-branching enzyme, encoded by 329726_._14_._peg_._1919 or 329726_._14_._peg_._7079.
- ATP + H2CO3 + Holo-[carboxylase] <-> ADP + Phosphate + H+ + Carboxybiotin-carboxyl-carrier protein in the cytosol. biotin-carboxyl-carrier-protein:carbon-dioxide ligase (ADP-forming) (EC 6.3.4.14), encoded by 329726_._14_._peg_._1927 and 329726_._14_._peg_._3646.
- Acetyl-CoA + Carboxybiotin-carboxyl-carrier protein -> Malonyl-CoA + Holo-[carboxylase] in the cytosol. Acetyl-CoA:carbon-dioxide ligase (ADP-forming) (EC 6.4.1.2), encoded by 329726_._14_._peg_._3599 and 329726_._14_._peg_._5229.